Cardiolipin Biosynthesis CL(16:0/16:1(9Z)/20:0/22:1(13Z)) (SMP0098377, PW099400)

Organism: Drosophila melanogaster
Category: Metabolite Pathway / Metabolic

Description
Cardiolipin (CL) is an important component of the inner mitochondrial membrane where it constitutes about 20% of the total lipid composition. It is essential for the optimal function of numerous enzymes that are involved in mitochondrial energy metabolism (Wikipedia). Cardiolipin biosynthesis occurs mainly in the mitochondria, but there also exists an alternative synthesis route for CDP-diacylglycerol that takes place in the endoplasmic reticulum. This second route may supplement this pathway. All membrane-localized enzymes are coloured dark green in the image. First, dihydroxyacetone phosphate (or glycerone phosphate) from glycolysis is used by the cytosolic enzyme glycerol-3-phosphate dehydrogenase [NAD(+)] to synthesize sn-glycerol 3-phosphate. Second, the mitochondrial outer membrane enzyme glycerol-3-phosphate acyltransferase esterifies an acyl-group to the sn-1 position of sn-glycerol 3-phosphate to form 1-acyl-sn-glycerol 3-phosphate (lysophosphatidic acid or LPA). Third, the enzyme 1-acyl-sn-glycerol-3-phosphate acyltransferase converts LPA into phosphatidic acid (PA or 1,2-diacyl-sn-glycerol 3-phosphate) by esterifying an acyl-group to the sn-2 position of the glycerol backbone. PA is then transferred to the inner mitochondrial membrane to continue cardiolipin synthesis. Fourth, magnesium-dependent phosphatidate cytidylyltransferase catalyzes the conversion of PA into CDP-diacylglycerol. Fifth, CDP-diacylglycerol--glycerol-3-phosphate 3-phosphatidyltransferase synthesizes phosphatidylglycerophosphate (PGP). Sixth, phosphatidylglycerophosphatase and protein-tyrosine phosphatase dephosphorylates PGP to form phosphatidylglycerol (PG). Last, cardiolipin synthase catalyzes the synthesis of cardiolipin by transferring a phosphatidyl group from a second CDP-diacylglycerol to PG. It requires a divalent metal cation cofactor.

Proteins
Phosphatidate cytidylyltransferase (CdsA-RA, B6IDT4); BcDNA.GH07066 (mino, Q9Y137); 1-acyl-sn-glycerol-3-phosphate acyltransferase (Agpat1, Q9VYJ4); Glycerol-3-phosphate dehydrogenase [NAD(+)], cytoplasmic (Gpdh, Q9VML0); CDP-diacylglycerol--glycerol-3-phosphate 3-phosphatidyltransferase (PL D, Q9VE36); Phosphatidylglycerophosphatase and protein-tyrosine phosphatase 1 (PTPMT1, Q9VCI6); Probable cardiolipin synthase (CMP-forming) (CLS, Q9VBN4)

Metabolites
CDP-DG(16:0/16:1(9Z)); CDP-DG(20:0/22:1(13Z)); CL(16:0/16:1(9Z)/20:0/22:1(13Z)); Coenzyme A; Cytidine monophosphate; Cytidine triphosphate; Dihydroxyacetone phosphate; Glycerol 3-phosphate; Hydrogen Ion; LPA(16:0/0:0); NAD; NADH; PA(16:0/16:1(9Z)); PG(16:0/16:1(9Z)); PGP(16:0/16:1(9Z)); Palmitoleyl-CoA; Palmityl-CoA; Phosphate; Pyrophosphate; Water

Steps
1. NADH + Dihydroxyacetone phosphate + Hydrogen Ion => NAD + Glycerol 3-phosphate; catalysed by Glycerol-3-phosphate dehydrogenase [NAD(+)], cytoplasmic (Gpdh)
2. Palmityl-CoA + Glycerol 3-phosphate => Coenzyme A + LPA(16:0/0:0); catalysed by BcDNA.GH07066 (mino)
3. LPA(16:0/0:0) + Palmitoleyl-CoA => Coenzyme A + PA(16:0/16:1(9Z)); catalysed by 1-acyl-sn-glycerol-3-phosphate acyltransferase (Agpat1)
4. Transport: PA(16:0/16:1(9Z)) [Mitochondrial Outer Membrane] => PA(16:0/16:1(9Z)) [Mitochondrial Inner Membrane]
5. Cytidine triphosphate + PA(16:0/16:1(9Z)) => CDP-DG(16:0/16:1(9Z)) + Pyrophosphate; catalysed by Phosphatidate cytidylyltransferase (CdsA-RA); EC 2.7.7.41
6. CDP-DG(16:0/16:1(9Z)) + Glycerol 3-phosphate => PGP(16:0/16:1(9Z)) + Cytidine monophosphate; catalysed by CDP-diacylglycerol--glycerol-3-phosphate 3-phosphatidyltransferase (PL D); EC 2.7.8.5
7. PGP(16:0/16:1(9Z)) + Water => PG(16:0/16:1(9Z)) + Phosphate; catalysed by Phosphatidylglycerophosphatase and protein-tyrosine phosphatase 1 (PTPMT1)
8. PG(16:0/16:1(9Z)) + CDP-DG(20:0/22:1(13Z)) => Cytidine monophosphate + CL(16:0/16:1(9Z)/20:0/22:1(13Z)); catalysed by Probable cardiolipin synthase (CMP-forming) (CLS)

Linked pathways
Glycolysis via Dihydroxyacetone phosphate

References
PMID 21676256, PMID 22409430, PMID 21985965, PMID 10731132, PMID 12537568, PMID 12537572